Lysine degradation - Xanthomonas oryzae pv. oryzae KACC 10331
KEGG pathway xoo00310
Organism: Xanthomonas oryzae pv. oryzae KACC 10331 (Prokaryotes > Bacteria > other Gammaproteobacteria > Xanthomonas)
Projected from a reference pathway through KEGG orthologs, so not all of it need apply to this organism.
Class: Metabolism > Amino acid metabolism

Reactions:
  5-Oxopentanoate <=> Glutarate. 5-Oxopentanoate + NAD+ + H2O <=> Glutarate + NADH + H+ (R02401, EC 1.2.1.20). Catalysed by succinate-semialdehyde dehydrogenase / glutarate-semialdehyde dehydrogenase: gabD (XOO2774).
  Glutaryl-CoA => Crotonoyl-CoA. Glutaryl-CoA + Electron-transferring flavoprotein <=> Crotonoyl-CoA + Reduced electron-transferring flavoprotein + CO2 (R02488, EC 1.3.8.6). Catalysed by glutaryl-CoA dehydrogenase: gcdH (XOO1517).
  Crotonoyl-CoA => (S)-3-Hydroxybutanoyl-CoA. (S)-3-Hydroxybutanoyl-CoA <=> Crotonoyl-CoA + H2O (R03026, EC 4.2.1.17). Catalysed by 3-hydroxyacyl-CoA dehydrogenase / enoyl-CoA hydratase / 3-hydroxybutyryl-CoA epimerase: fadB (XOO1848).
  (S)-3-Hydroxybutanoyl-CoA <=> Acetoacetyl-CoA. (S)-3-Hydroxybutanoyl-CoA + NAD+ <=> Acetoacetyl-CoA + NADH + H+ (R01975, EC 1.1.1.35). Catalysed by 3-hydroxyacyl-CoA dehydrogenase / enoyl-CoA hydratase / 3-hydroxybutyryl-CoA epimerase: fadB.
  Acetoacetyl-CoA => Acetyl-CoA. 2 Acetyl-CoA <=> CoA + Acetoacetyl-CoA (R00238, EC 2.3.1.9). Catalysed by acetyl-CoA C-acetyltransferase: atoB (XOO1881), yfcY (XOO4084).
  L-2-Aminoadipate 6-semialdehyde <=> L-2-Aminoadipate (R13037). Catalysed by L-aminoadipate-semialdehyde dehydrogenase: PutA (XOO2240).
  2-Oxoadipate => (R)-2-Hydroxyglutarate. 2-Oxoadipate + Oxygen <=> (R)-2-Hydroxyglutarate + CO2 (R13011, EC 1.13.11.93). Catalysed by 2-oxoadipate dioxygenase/decarboxylase: XOO4191.
  [Dihydrolipoyllysine-residue succinyltransferase] S-glutaryldihydrolipoyllysine => Glutaryl-CoA. Glutaryl-CoA + Enzyme N6-(dihydrolipoyl)lysine <=> CoA + [Dihydrolipoyllysine-residue succinyltransferase] S-glutaryldihydrolipoyllysine (R02571, EC 2.3.1.61). Catalysed by 2-oxoglutarate dehydrogenase E2 component (dihydrolipoamide succinyltransferase): sucB (XOO2043).
  Enzyme N6-(dihydrolipoyl)lysine => Enzyme N6-(lipoyl)lysine. Enzyme N6-(dihydrolipoyl)lysine + NAD+ <=> Enzyme N6-(lipoyl)lysine + NADH + H+ (R07618, EC 1.8.1.4). Catalysed by dihydrolipoyl dehydrogenase: ldp (XOO2042), lpdA (XOO0722).
  4-Trimethylammoniobutanal => 4-Trimethylammoniobutanoate. 4-Trimethylammoniobutanal + NAD+ + H2O <=> 4-Trimethylammoniobutanoate + NADH + H+ (R03283, EC 1.2.1.3). Catalysed by aldehyde dehydrogenase (NAD+): badH (XOO3729).
